One subsystem of The Consensus Genome-Scale Metabolic Model of Yeast (hongzhonglu/digital_cell_course), a genome-scale metabolic model of Saccharomyces cerevisiae S288C: 26 reactions.

- 4-hydroxy-2-oxoglutarate [cytoplasm] ⇌ 4-hydroxy-2-oxoglutarate [peroxisome]. 4-hydroxy-2-oxoglutarate transport, no gene assigned. MetaNetX MNXR95001.
- O-acetylcarnitine [peroxisome] → O-acetylcarnitine [cytoplasm]. acetylcarnitine transport, no gene assigned. MetaNetX MNXR95412.
- 2-oxoglutarate [cytoplasm] ⇌ 2-oxoglutarate [peroxisome]. AKG transporter, peroxisome, no gene assigned. MetaNetX MNXR95663.
- L-aspartate [cytoplasm] + L-glutamate [peroxisome] ⇌ L-aspartate [peroxisome] + L-glutamate [cytoplasm]. aspartate-glutamate transporter, no gene assigned. MetaNetX MNXR96083.
- (R)-carnitine [cytoplasm] → (R)-carnitine [peroxisome]. carnitine transport, no gene assigned. MetaNetX MNXR96906.
- (R)-carnitine [cytoplasm] + O-acetylcarnitine [peroxisome] → (R)-carnitine [peroxisome] + O-acetylcarnitine [cytoplasm]. carnitine-acetylcarnitine carrier, no gene assigned. MetaNetX MNXR96898.
- carbon dioxide [cytoplasm] ⇌ carbon dioxide [peroxisome]. CO2 transport, no gene assigned. MetaNetX MNXR96810.
- coenzyme A [peroxisome] ⇌ coenzyme A [cytoplasm]. coenzyme A transport, no gene assigned. MetaNetX MNXR96815.
- diphosphate [cytoplasm] ⇌ diphosphate [peroxisome]. diphosphate transport, no gene assigned. MetaNetX MNXR103112.
- octanoate [cytoplasm] ⇌ octanoate [peroxisome]. fatty acid transport, no gene assigned. MetaNetX MNXR99126.
- glyoxylate [cytoplasm] ⇌ glyoxylate [peroxisome]. glyoxylate transport, no gene assigned. MetaNetX MNXR100306.
- H+ [cytoplasm] ⇌ H+ [peroxisome]. H+ diffusion, no gene assigned. MetaNetX MNXR100765.
- erythro-4-hydroxy-L-glutamic acid [cytoplasm] ⇌ erythro-4-hydroxy-L-glutamic acid [peroxisome]. L-erythro-4-hydroxyglutamate transport, no gene assigned. MetaNetX MNXR97841.
- NMN [cytoplasm] ⇌ NMN [peroxisome]. NMN transport, no gene assigned. MetaNetX MNXR101972.
- oxygen [cytoplasm] ⇌ oxygen [peroxisome]. O2 transport, no gene assigned. MetaNetX MNXR102090.
- TRX1 disulphide [cytoplasm] ⇌ TRX1 disulphide [peroxisome]. oxidized thioredoxin transport, no gene assigned. MetaNetX MNXR104921.
- TRX1 [cytoplasm] ⇌ TRX1 [peroxisome]. reduced thioredoxin transport, no gene assigned.
- L-tyrosine [cytoplasm] ⇌ L-tyrosine [peroxisome]. tyrosine transport, no gene assigned. MetaNetX MNXR105002.
- H2O [cytoplasm] ⇌ H2O [peroxisome]. water diffusion, no gene assigned. MetaNetX MNXR98641.
- butyrate [cytoplasm] ⇌ butyrate [peroxisome]. butyrate (n-C4:0) transport, cytoplasm-peroxisome, no gene assigned.
- hexanoate [cytoplasm] ⇌ hexanoate [peroxisome]. hexanoate (n-C6:0) transport, cytoplasm-peroxisome, no gene assigned. MetaNetX MNXR100750.
- 3-(4-hydroxyphenyl)pyruvate [cytoplasm] + H+ [cytoplasm] ⇌ 3-(4-hydroxyphenyl)pyruvate [peroxisome] + H+ [peroxisome]. 3-(4-hydroxyphenyl)pyruvate transport, no gene assigned. MetaNetX MNXR94845. added after Gapfilling (PR #185); seed:rxn09802; unknown transporter
- propionate [peroxisome] ⇌ propionate [cytoplasm]. propionate transport, cytosol, no gene assigned. added for FA ester pathways (PR #190)
- citrate [cytoplasm] + isocitrate [peroxisome] ⇌ citrate [peroxisome] + isocitrate [cytoplasm]. citrate/isocitrate antiport, no gene assigned. MetaNetX MNXR96755.
- (S)-malate [cytoplasm] + citrate [peroxisome] ⇌ (S)-malate [peroxisome] + citrate [cytoplasm]. citrate/malate antiport, no gene assigned. MetaNetX MNXR96753.
- (S)-malate [peroxisome] + oxaloacetate [cytoplasm] ⇌ (S)-malate [cytoplasm] + oxaloacetate [peroxisome]. malate/oxaloacetate shuttle, no gene assigned. MetaNetX MNXR101346.

Subsystem: Transport [c, p]